A KEGG organism pathway
Organism: Peribacillus sp. S4 (Prokaryotes > Bacteria > Bacilli > Peribacillus)
Projected from a reference pathway through KEGG orthologs, so not all of it need apply to this organism.
Only part of this genome's gene assignments is listed here.

[Reaction sequence 1 (genes listed for only part of it)]
(1) 5-Phospho-alpha-D-ribose 1-diphosphate <=> 1-(5-Phospho-D-ribosyl)-ATP. 1-(5-Phospho-D-ribosyl)-ATP + Diphosphate <=> ATP + 5-Phospho-alpha-D-ribose 1-diphosphate (R01071, EC 2.4.2.17). Catalysed by ATP phosphoribosyltransferase: hisG (ACJ9PY_25305).
(2) 1-(5-Phospho-D-ribosyl)-ATP => Phosphoribosyl-AMP. 1-(5-Phospho-D-ribosyl)-ATP + H2O <=> Phosphoribosyl-AMP + Diphosphate (R04035, EC 3.6.1.31). Catalysed by phosphoribosyl-AMP cyclohydrolase / phosphoribosyl-ATP pyrophosphohydrolase: hisIE (ACJ9PY_25275).
(3) Phosphoribosyl-AMP => 5-(5-Phospho-D-ribosylaminoformimino)-1-(5-phosphoribosyl)-imidazole-4-carboxamide. Phosphoribosyl-AMP + H2O <=> 5-(5-Phospho-D-ribosylaminoformimino)-1-(5-phosphoribosyl)-imidazole-4-carboxamide (R04037, EC 3.5.4.19). Catalysed by phosphoribosyl-AMP cyclohydrolase / phosphoribosyl-ATP pyrophosphohydrolase: hisIE.
(4) 5-(5-Phospho-D-ribosylaminoformimino)-1-(5-phosphoribosyl)-imidazole-4-carboxamide => N-(5'-Phospho-D-1'-ribulosylformimino)-5-amino-1-(5''-phospho-D-ribosyl)-4-imidazolecarboxamide. Reaction R04640.
(5) N-(5'-Phospho-D-1'-ribulosylformimino)-5-amino-1-(5''-phospho-D-ribosyl)-4-imidazolecarboxamide => D-erythro-1-(Imidazol-4-yl)glycerol 3-phosphate. N-(5'-Phospho-D-1'-ribulosylformimino)-5-amino-1-(5''-phospho-D-ribosyl)-4-imidazolecarboxamide + L-Glutamine <=> D-erythro-1-(Imidazol-4-yl)glycerol 3-phosphate + 1-(5'-Phosphoribosyl)-5-amino-4-imidazolecarboxamide + L-Glutamate (R04558, EC 4.3.2.10). Catalysed by imidazole glycerol-phosphate synthase subunit HisF: hisF (ACJ9PY_25280); imidazole glycerol-phosphate synthase subunit HisH: hisH (ACJ9PY_25290).
(6) D-erythro-1-(Imidazol-4-yl)glycerol 3-phosphate => 3-(Imidazol-4-yl)-2-oxopropyl phosphate. Reaction R03457.
(7) 3-(Imidazol-4-yl)-2-oxopropyl phosphate <=> L-Histidinol phosphate. L-Histidinol phosphate + 2-Oxoglutarate <=> 3-(Imidazol-4-yl)-2-oxopropyl phosphate + L-Glutamate (R03243, EC 2.6.1.9). Catalysed by histidinol-phosphate aminotransferase: hisC (ACJ9PY_05505), hisC (ACJ9PY_16530).
(8) L-Histidinol phosphate => L-Histidinol. L-Histidinol phosphate + H2O <=> L-Histidinol + Orthophosphate (R03013, EC 3.1.3.15). Catalysed by histidinol-phosphatase (PHP family): hisJ (ACJ9PY_19520).
(9) L-Histidinol => L-Histidinal. L-Histidinol + NAD+ <=> L-Histidinal + NADH + H+ (R03012, EC 1.1.1.23). Catalysed by histidinol dehydrogenase: hisD (ACJ9PY_25300).
(10) L-Histidinal => L-Histidine. L-Histidinal + H2O + NAD+ <=> L-Histidine + NADH + H+ (R01163, EC 1.1.1.23). Catalysed by histidinol dehydrogenase: hisD.

[Reaction sequence 2 (genes listed for only part of it)]
(1) L-Histidine => Urocanate. L-Histidine <=> Urocanate + Ammonia (R01168, EC 4.3.1.3). Catalysed by histidine ammonia-lyase: hutH (ACJ9PY_02020), hutH (ACJ9PY_10625), hutH (ACJ9PY_15345).
(2) Urocanate => 4-Imidazolone-5-propanoate. 4-Imidazolone-5-propanoate <=> Urocanate + H2O (R02914, EC 4.2.1.49). Catalysed by urocanate hydratase: hutU (ACJ9PY_10600).
(3) 4-Imidazolone-5-propanoate => N-Formimino-L-glutamate. 4-Imidazolone-5-propanoate + H2O <=> N-Formimino-L-glutamate (R02288, EC 3.5.2.7). Catalysed by imidazolonepropionase: hutI (ACJ9PY_10605).
(4) N-Formimino-L-glutamate => N-Formyl-L-glutamate. Reaction R02286.
(5) N-Formyl-L-glutamate => L-Glutamate. Reaction R00525.
- Alternative to steps 4-5: N-Formimino-L-glutamate => L-Glutamate. N-Formimino-L-glutamate + H2O <=> L-Glutamate + Formamide (R02285, EC 3.5.3.8). Catalysed by formiminoglutamase: hutG (ACJ9PY_10040), hutG (ACJ9PY_10810).

The pathway described above: Histidine metabolism - Peribacillus sp. S4
KEGG pathway pers00340
Class: Metabolism > Amino acid metabolism

[Modules complete in this genome]
- Histidine biosynthesis, PRPP => histidine (M00026)
- Histidine degradation, histidine => N-formiminoglutamate => glutamate (M00045)
